AGORA2 Helicobacter pylori MALT: Thiamine metabolism
Organism: Helicobacter pylori MALT
7 reactions and 10 genes.
Reactions are grouped by the subsystem they have in other AGORA2 strains.

1. hydroxyethylthiazole kinase, EC 2.7.1.50
   4-Methyl-5-(2-hydroxyethyl)-thiazole + ATP → 4-Methyl-5-(2-phosphoethyl)-thiazole + ADP + H+  (cytoplasm)
   Genes: A607_RS09385

2. thiamine-phosphate diphosphorylase, EC 2.5.1.3
   2-Methyl-4-amino-5-hydroxymethylpyrimidine diphosphate + 4-Methyl-5-(2-phosphoethyl)-thiazole + H+ → Diphosphate + Thiamin monophosphate  (cytoplasm)
   Genes: A607_RS09375

3. Thiamine-phosphate diphosphorylase
   2-Methyl-4-amino-5-hydroxymethylpyrimidine diphosphate + 4-Methyl-5-[2-(phosphonooxy)ethyl]-1,3-thiazole-2-carboxylate + 2 H+ ⇌ CO2 + Diphosphate + Thiamin monophosphate  (cytoplasm)
   Genes: 1200324.3.1480_5.peg

4. hydroxymethylpyrimidine kinase (ATP), EC 2.7.1.49
   4-Amino-5-hydroxymethyl-2-methylpyrimidine + ATP → 4-Amino-2-methyl-5-phosphomethylpyrimidine + ADP + H+  (cytoplasm)
   Genes: A607_RS09380

5. phosphomethylpyrimidine kinase, EC 2.7.4.7
   4-Amino-2-methyl-5-phosphomethylpyrimidine + ATP → 2-Methyl-4-amino-5-hydroxymethylpyrimidine diphosphate + ADP  (cytoplasm)
   Genes: 1200324.3.1481_18.peg

6. thiazole phosphate synthesis
   ATP + L-cysteine + 1-deoxy-D-xylulose 5-phosphate + L-tyrosine → 4-Hydroxy-benzyl alcohol + 4-Methyl-5-(2-phosphoethyl)-thiazole + L-alanine + AMP + CO2 + H2O + H+ + Diphosphate  (cytoplasm)
   Genes: unknown genes and A607_RS09225 and (A607_RS06020 or A607_RS04415) and unknown genes

7. Thiamin Pyrophosphokinase (Ec 2.7.6.2)
   ATP + Thiamin → AMP + H+ + Thiamine diphosphate  (cytoplasm)
   Genes: A607_RS07275 or A607_RS07560